CoA synthesis in Escherichia coli P0305260 4
Subsystem of AGORA2 Escherichia coli P0305260 4, a genome-scale metabolic model of Escherichia coli P0305260 4, version 2.01. It holds 12 reactions and 10 genes.

1. 3-methyl-2-oxobutanoate hydroxymethyltransferase, EC 2.1.2.11
   3-methyl-2-oxobutanoate + H2O + 5,10-Methylenetetrahydrofolate → 2-Dehydropantoate + 5,6,7,8-Tetrahydrofolate  (cytosol)
   Genes: 1116193.3.120.peg

2. 2-dehydropantoate 2-reductase, EC 1.1.1.169
   2-Dehydropantoate + H+ + NADPH → NADP+ + (R)-Pantoate  (cytosol)
   Genes: 1116193.3.416.peg

3. pantothenate synthase, EC 6.3.2.1
   beta-alanine + ATP + (R)-Pantoate → AMP + H+ + (R)-Pantothenate + Diphosphate  (cytosol)
   Genes: 1116193.3.119.peg

4. Pantothenate Kinase, EC 2.7.1.33
   ATP + (R)-Pantothenate → D-4-Phosphopantothenate + ADP + H+  (cytosol)
   Genes: 1116193.3.4254_7.peg

5. Phosphopantothenate-Cysteine Ligase, EC 6.3.2.-, 6.3.2.5
   D-4-Phosphopantothenate + ATP + L-cysteine → N-((R)-4-Phosphopantothenoyl)-L-cysteine + AMP + H+ + Diphosphate  (cytosol)
   Genes: ECP03052604_RS19660

6. Phosphopantothenoylcysteine Decarboxylase, EC 4.1.1.36
   N-((R)-4-Phosphopantothenoyl)-L-cysteine + H+ → CO2 + Pantetheine 4-phosphate  (cytosol)
   Genes: 1116193.3.3894.peg

7. Phosphopantetheine Adenylyltransferase (Ec 2.7.7.3)
   ATP + H+ + Pantetheine 4-phosphate → Dephospho-CoA + Diphosphate  (cytosol)
   Genes: 1116193.3.3889_15.peg

8. Dephospho Coenzyme A Kinase, EC 2.7.1.24
   ATP + Dephospho-CoA → ADP + CoA + H+  (cytosol)
   Genes: 1116193.3.88_12.peg

9. ATP:Pantothenate 4-Phosphotransferase, EC 2.7.1.33
   ATP + pantetheine ⇌ ADP + H+ + Pantetheine 4-phosphate  (cytosol)
   Genes: 1116193.3.4254_7.peg

10. (R)-4-Phosphopantothenate:L-Cysteine Ligase Ec:6.3.2.5
   D-4-Phosphopantothenate + CTP + L-cysteine → N-((R)-4-Phosphopantothenoyl)-L-cysteine + CMP + H+ + Diphosphate  (cytosol)
   Genes: 1116193.3.3894.peg

11. acyl-carrier protein synthase, EC 2.7.8.7
   apoprotein + CoA → acyl carrier protein + H+ + adenosine 3,5-bismonophosphate(4-)  (cytosol)
   Genes: ECP03052604_RS13515

12. [acyl-carrier-protein] phosphodiesterase, EC 3.1.4.14
   acyl carrier protein + H2O → apoprotein + H+ + Pantetheine 4-phosphate  (cytosol)
   Genes: ECP03052604_RS01990